One subsystem of SRR9220469.asm1 (Gibbons-Lab/2021_microbiome_course_data), a genome-scale metabolic model of an organism or community that the file does not name: 201 reactions and 96 genes (part 2 of 2).
The model file names no subsystems; reactions are grouped by the subsystem or pathway that their identifiers have in BiGG, VMH, KEGG or MetaCyc, so a group may be only a fragment of its pathway.

- ATP [cytosol] + H2O [cytosol] + Nitrate [periplasm] → ADP [cytosol] + H+ [cytosol] + Nitrate [cytosol] + Phosphate [cytosol]. Nitrate transport via ABC system (periplasm) (EC 3.6.3.26), encoded by k141_1_260 or k141_1_536 or (k141_19_152 and k141_1_260).
- ATP [cytosol] + H2O [cytosol] + Ornithine [periplasm] → ADP [cytosol] + H+ [cytosol] + Ornithine [cytosol] + Phosphate [cytosol]. Ornithine transport via ABC system (periplasm) (EC 3.6.3.21), encoded by k141_3_3 or (k141_19_426 and k141_19_427) or (k141_19_427 and k141_1_131) or (k141_1_131 and k141_3_3) or (k141_14_15 and k141_1_127 and k141_1_34) or (k141_19_425 and k141_19_427 and k141_1_131).
- ATP [cytosol] + H2O [cytosol] + 1,2-didodecanoyl-sn-glycerol 3-phosphate [cytosol] → ADP [cytosol] + H+ [cytosol] + 1,2-didodecanoyl-sn-glycerol 3-phosphate [periplasm] + Phosphate [cytosol]. Phosphatidate transport via ABC system (n-C12:0, periplasm), encoded by k141_4_13 or k141_4_14.
- ATP [cytosol] + H2O [cytosol] + 1,2-ditetradecanoyl-sn-glycerol 3-phosphate [cytosol] → ADP [cytosol] + H+ [cytosol] + 1,2-ditetradecanoyl-sn-glycerol 3-phosphate [periplasm] + Phosphate [cytosol]. Phosphatidate transport via ABC system (n-C14:0, periplasm), encoded by k141_4_13 or k141_4_14.
- ATP [cytosol] + H2O [cytosol] + 1,2-ditetradec-7-enoyl-sn-glycerol 3-phosphate [cytosol] → ADP [cytosol] + H+ [cytosol] + 1,2-ditetradec-7-enoyl-sn-glycerol 3-phosphate [periplasm] + Phosphate [cytosol]. Phosphatidate transport via ABC system (n-C14:1, periplasm), encoded by k141_4_13 or k141_4_14.
- ATP [cytosol] + H2O [cytosol] + 1,2-dihexadecanoyl-sn-glycerol 3-phosphate [cytosol] → ADP [cytosol] + H+ [cytosol] + 1,2-dihexadecanoyl-sn-glycerol 3-phosphate [periplasm] + Phosphate [cytosol]. Phosphatidate transport via ABC system (n-C16:0, periplasm), encoded by k141_4_13 or k141_4_14.
- ATP [cytosol] + H2O [cytosol] + 1,2-dihexadec-9-enoyl-sn-glycerol 3-phosphate [cytosol] → ADP [cytosol] + H+ [cytosol] + 1,2-dihexadec-9-enoyl-sn-glycerol 3-phosphate [periplasm] + Phosphate [cytosol]. Phosphatidate transport via ABC system (n-C16:1, periplasm), encoded by k141_4_13 or k141_4_14.
- ATP [cytosol] + H2O [cytosol] + 1,2-dioctadecanoyl-sn-glycerol 3-phosphate [cytosol] → ADP [cytosol] + H+ [cytosol] + 1,2-dioctadecanoyl-sn-glycerol 3-phosphate [periplasm] + Phosphate [cytosol]. Phosphatidate transport via ABC system (n-C18:0, periplasm), encoded by k141_4_13 or k141_4_14.
- ATP [cytosol] + H2O [cytosol] + 1,2-dioctadec-11-enoyl-sn-glycerol 3-phosphate [cytosol] → ADP [cytosol] + H+ [cytosol] + 1,2-dioctadec-11-enoyl-sn-glycerol 3-phosphate [periplasm] + Phosphate [cytosol]. Phosphatidate transport via ABC system (n-C18:1, periplasm), encoded by k141_4_13 or k141_4_14.
- ATP [cytosol] + H2O [cytosol] + Phosphatidylethanolamine (didodecanoyl, n-C12:0) [cytosol] → ADP [cytosol] + H+ [cytosol] + Phosphatidylethanolamine (didodecanoyl, n-C12:0) [periplasm] + Phosphate [cytosol]. Phosphatidylethanolamine transport via ABC system (n-C12:0, periplasm), encoded by k141_4_13 or k141_4_14.
- ATP [cytosol] + H2O [cytosol] + Phosphatidylethanolamine (ditetradecanoyl, n-C14:0) [cytosol] → ADP [cytosol] + H+ [cytosol] + Phosphatidylethanolamine (ditetradecanoyl, n-C14:0) [periplasm] + Phosphate [cytosol]. Phosphatidylethanolamine transport via ABC system (n-C14:0, periplasm), encoded by k141_4_13 or k141_4_14.
- ATP [cytosol] + H2O [cytosol] + Phosphatidylethanolamine (ditetradec-7-enoyl, n-C14:1) [cytosol] → ADP [cytosol] + H+ [cytosol] + Phosphatidylethanolamine (ditetradec-7-enoyl, n-C14:1) [periplasm] + Phosphate [cytosol]. Phosphatidylethanolamine transport via ABC system (n-C14:1, periplasm), encoded by k141_4_13 or k141_4_14.
- ATP [cytosol] + H2O [cytosol] + Phosphatidylethanolamine (dihexadecanoyl, n-C16:0) [cytosol] → ADP [cytosol] + H+ [cytosol] + Phosphatidylethanolamine (dihexadecanoyl, n-C16:0) [periplasm] + Phosphate [cytosol]. Phosphatidylethanolamine transport via ABC system (n-C16:0, periplasm), encoded by k141_4_13 or k141_4_14.
- ATP [cytosol] + H2O [cytosol] + Phosphatidylethanolamine (dihexadec-9enoyl, n-C16:1) [cytosol] → ADP [cytosol] + H+ [cytosol] + Phosphatidylethanolamine (dihexadec-9enoyl, n-C16:1) [periplasm] + Phosphate [cytosol]. Phosphatidylethanolamine transport via ABC system (n-C16:1, periplasm), encoded by k141_4_13 or k141_4_14.
- ATP [cytosol] + H2O [cytosol] + Phosphatidylethanolamine (dioctadecanoyl, n-C18:0) [cytosol] → ADP [cytosol] + H+ [cytosol] + Phosphatidylethanolamine (dioctadecanoyl, n-C18:0) [periplasm] + Phosphate [cytosol]. Phosphatidylethanolamine transport via ABC system (n-C18:0, periplasm), encoded by k141_4_13 or k141_4_14.
- ATP [cytosol] + H2O [cytosol] + Phosphatidylethanolamine (dioctadec-11-enoyl, n-C18:1) [cytosol] → ADP [cytosol] + H+ [cytosol] + Phosphatidylethanolamine (dioctadec-11-enoyl, n-C18:1) [periplasm] + Phosphate [cytosol]. Phosphatidylethanolamine transport via ABC system (n-C18:1, periplasm), encoded by k141_4_13 or k141_4_14.
- ATP [cytosol] + H2O [cytosol] + Phosphatidylglycerol (didodecanoyl, n-C12:0) [cytosol] → ADP [cytosol] + H+ [cytosol] + Phosphatidylglycerol (didodecanoyl, n-C12:0) [periplasm] + Phosphate [cytosol]. Phosphatidylglycerol transport via ABC system (n-C12:0, periplasm), encoded by k141_4_13 or k141_4_14.
- ATP [cytosol] + H2O [cytosol] + Phosphatidylglycerol (ditetradecanoyl, n-C14:0) [cytosol] → ADP [cytosol] + H+ [cytosol] + Phosphatidylglycerol (ditetradecanoyl, n-C14:0) [periplasm] + Phosphate [cytosol]. Phosphatidylglycerol transport via ABC system (n-C14:0, periplasm), encoded by k141_4_13 or k141_4_14.
- ATP [cytosol] + H2O [cytosol] + Phosphatidylglycerol (ditetradec-7-enoyl, n-C14:1) [cytosol] → ADP [cytosol] + H+ [cytosol] + Phosphatidylglycerol (ditetradec-7-enoyl, n-C14:1) [periplasm] + Phosphate [cytosol]. Phosphatidylglycerol transport via ABC system (n-C14:1, periplasm), encoded by k141_4_13 or k141_4_14.
- ATP [cytosol] + H2O [cytosol] + Phosphatidylglycerol (dihexadecanoyl, n-C16:0) [cytosol] → ADP [cytosol] + H+ [cytosol] + Phosphatidylglycerol (dihexadecanoyl, n-C16:0) [periplasm] + Phosphate [cytosol]. Phosphatidylglycerol transport via ABC system (n-C16:0, periplasm), encoded by k141_4_13 or k141_4_14.
- ATP [cytosol] + H2O [cytosol] + Phosphatidylglycerol (dihexadec-9-enoyl, n-C16:1) [cytosol] → ADP [cytosol] + H+ [cytosol] + Phosphatidylglycerol (dihexadec-9-enoyl, n-C16:1) [periplasm] + Phosphate [cytosol]. Phosphatidylglycerol transport via ABC system (n-C16:1, periplasm), encoded by k141_4_13 or k141_4_14.
- ATP [cytosol] + H2O [cytosol] + Phosphatidylglycerol (dioctadecanoyl, n-C18:0) [cytosol] → ADP [cytosol] + H+ [cytosol] + Phosphatidylglycerol (dioctadecanoyl, n-C18:0) [periplasm] + Phosphate [cytosol]. Phosphatidylglycerol transport via ABC system (n-C18:0, periplasm), encoded by k141_4_13 or k141_4_14.
- ATP [cytosol] + H2O [cytosol] + Phosphatidylglycerol (dioctadec-11-enoyl, n-C18:1) [cytosol] → ADP [cytosol] + H+ [cytosol] + Phosphatidylglycerol (dioctadec-11-enoyl, n-C18:1) [periplasm] + Phosphate [cytosol]. Phosphatidylglycerol transport via ABC system (n-C18:1, periplasm), encoded by k141_4_13 or k141_4_14.
- ATP [cytosol] + H2O [cytosol] + Phosphatidylglycerophosphate (didodecanoyl, n-C12:0) [cytosol] → ADP [cytosol] + H+ [cytosol] + Phosphatidylglycerophosphate (didodecanoyl, n-C12:0) [periplasm] + Phosphate [cytosol]. Phosphatidylglycerophosphate transport via ABC system (n-C12:0, periplasm), encoded by k141_4_13 or k141_4_14.
- ATP [cytosol] + H2O [cytosol] + Phosphatidylglycerophosphate (ditetradecanoyl, n-C14:0) [cytosol] → ADP [cytosol] + H+ [cytosol] + Phosphatidylglycerophosphate (ditetradecanoyl, n-C14:0) [periplasm] + Phosphate [cytosol]. Phosphatidylglycerophosphate transport via ABC system (n-C14:0, periplasm), encoded by k141_4_13 or k141_4_14.
- ATP [cytosol] + H2O [cytosol] + Phosphatidylglycerophosphate (ditetradec-7-enoyl, n-C14:1) [cytosol] → ADP [cytosol] + H+ [cytosol] + Phosphatidylglycerophosphate (ditetradec-7-enoyl, n-C14:1) [periplasm] + Phosphate [cytosol]. Phosphatidylglycerophosphate transport via ABC system (n-C14:1, periplasm), encoded by k141_4_13 or k141_4_14.
- ATP [cytosol] + H2O [cytosol] + Phosphatidylglycerophosphate (dihexadecanoyl, n-C16:0) [cytosol] → ADP [cytosol] + H+ [cytosol] + Phosphatidylglycerophosphate (dihexadecanoyl, n-C16:0) [periplasm] + Phosphate [cytosol]. Phosphatidylglycerophosphate transport via ABC system (n-C16:0, periplasm), encoded by k141_4_13 or k141_4_14.
- ATP [cytosol] + H2O [cytosol] + Phosphatidylglycerophosphate (dihexadec-9-enoyl, n-C16:1) [cytosol] → ADP [cytosol] + H+ [cytosol] + Phosphatidylglycerophosphate (dihexadec-9-enoyl, n-C16:1) [periplasm] + Phosphate [cytosol]. Phosphatidylglycerophosphate transport via ABC system (n-C16:1, periplasm), encoded by k141_4_13 or k141_4_14.
- ATP [cytosol] + H2O [cytosol] + Phosphatidylglycerophosphate (dioctadecanoyl, n-C18:0) [cytosol] → ADP [cytosol] + H+ [cytosol] + Phosphatidylglycerophosphate (dioctadecanoyl, n-C18:0) [periplasm] + Phosphate [cytosol]. Phosphatidylglycerophosphate transport via ABC system (n-C18:0, periplasm), encoded by k141_4_13 or k141_4_14.
- ATP [cytosol] + H2O [cytosol] + Phosphatidylglycerophosphate (dioctadec-11-enoyl, n-C18:1) [cytosol] → ADP [cytosol] + H+ [cytosol] + Phosphatidylglycerophosphate (dioctadec-11-enoyl, n-C18:1) [periplasm] + Phosphate [cytosol]. Phosphatidylglycerophosphate transport via ABC system (n-C18:1, periplasm), encoded by k141_4_13 or k141_4_14.
- Sodium [periplasm] + Propionate (n-C3:0) [periplasm] → Sodium [cytosol] + Propionate (n-C3:0) [cytosol]. Na+/Propionate symporter (periplasm), encoded by k141_7_41.
- ATP [cytosol] + H2O [cytosol] + L-Proline [periplasm] → ADP [cytosol] + H+ [cytosol] + Phosphate [cytosol] + L-Proline [cytosol]. L-proline transport via ABC system (periplasm), encoded by k141_1_37 or k141_1_46 or k141_1_543 or (k141_17_16 and k141_1_543) or (k141_19_426 and k141_1_128 and k141_1_32) or (k141_19_402 and k141_19_403 and k141_19_404 and k141_19_405).
- H+ [periplasm] + L-Proline [periplasm] → H+ [cytosol] + L-Proline [cytosol]. L-proline reversible transport via proton symport (periplasm), encoded by k141_1_121 or k141_7_96.
- Sodium [periplasm] + L-Proline [periplasm] → Sodium [cytosol] + L-Proline [cytosol]. Na+/Proline-L symporter (periplasm), encoded by k141_7_41.
- ATP [cytosol] + H2O [cytosol] + Putrescine [periplasm] → ADP [cytosol] + H+ [cytosol] + Phosphate [cytosol] + Putrescine [cytosol]. Putrescine transport via ABC system (periplasm) (EC 3.6.3.31), encoded by k141_14_23 or k141_15_150 or k141_19_127 or k141_19_420 or (k141_13_1 and k141_19_127).
- H+ [periplasm] + Putrescine [periplasm] → H+ [cytosol] + Putrescine [cytosol]. Putrescine transport in via proton symport, encoded by k141_1_22.
- Quinate [periplasm] ⇌ Quinate [cytosol]. Quinate transport (periplasm), no gene assigned.
- H+ [periplasm] + Quinate [periplasm] → H+ [cytosol] + Quinate [cytosol]. Quinateproton symport transport, encoded by k141_7_89.
- 3 hydroxydecanoic acid [periplasm] ⇌ 3 hydroxydecanoic acid [cytosol]. R 3 Hydroxy acid transport diffusion C100   periplasm, no gene assigned.
- 3 Hydroxy 4Z decenic acid [periplasm] ⇌ 3 Hydroxy 4Z decenic acid [cytosol]. R 3 Hydroxy acid transport diffusion C101   periplasm, no gene assigned.
- 3 Hydroxytetradecanoic acid [periplasm] ⇌ 3 Hydroxytetradecanoic acid [cytosol]. R 3 Hydroxy acid transport diffusion C140   periplasm, no gene assigned.
- 3 hydroxyoctanoic acid [periplasm] ⇌ 3 hydroxyoctanoic acid [cytosol]. R 3 Hydroxy acid transport diffusion C80   periplasm, no gene assigned.
- ATP [cytosol] + H2O [cytosol] + D-Ribose [periplasm] → ADP [cytosol] + H+ [cytosol] + Phosphate [cytosol] + D-Ribose [cytosol]. D-ribose transport via ABC system (periplasm) (EC 3.6.3.17), encoded by k141_1_139 or k141_1_140 or k141_1_141 or (k141_1_139 and k141_1_141) or (k141_1_138 and k141_1_139 and k141_1_140) or (k141_1_138 and k141_1_139 and k141_1_141) or (k141_1_138 and k141_1_140 and k141_1_141) or (k141_1_138 and k141_1_139 and k141_1_140 and k141_1_141).
- ATP [cytosol] + H2O [cytosol] + Salmochelin-S4 [cytosol] → ADP [cytosol] + H+ [cytosol] + Phosphate [cytosol] + Salmochelin-S4 [periplasm]. Salmochelin S4 transport via ABC system periplasm, encoded by k141_4_14.
- Sodium [periplasm] + L-Serine [periplasm] → Sodium [cytosol] + L-Serine [cytosol]. L-serine via sodium symport (periplasm), encoded by k141_19_430.
- H+ [periplasm] + Shikimate [periplasm] → H+ [cytosol] + Shikimate [cytosol]. Shikimate transport in via proton symport (periplasm), encoded by k141_7_89.
- ATP [cytosol] + H2O [cytosol] + Sulfite [periplasm] → ADP [cytosol] + H+ [cytosol] + Phosphate [cytosol] + Sulfite [cytosol]. Sulfite transport via ABC system (periplasm), encoded by k141_1_231 or (k141_18_29 and k141_19_127).
- Phosphoenolpyruvate [cytosol] + Sucrose [periplasm] → Pyruvate [cytosol] + Sucrose 6-phosphate [cytosol]. Sucrose transport via PEP:Pyr  (periplasm), encoded by k141_19_104.
- ATP [cytosol] + H2O [cytosol] + L-Threonine [periplasm] → ADP [cytosol] + H+ [cytosol] + Phosphate [cytosol] + L-Threonine [cytosol]. L-threonine transport via ABC system (periplasm), encoded by k141_19_402 and k141_19_403 and k141_19_404 and k141_19_405.
- Sodium [periplasm] + L-Threonine [periplasm] → Sodium [cytosol] + L-Threonine [cytosol]. L-threonine  via sodium symport (periplasm), encoded by k141_19_430.
- 2 4 6 Trinitrotoluene [periplasm] → 2 4 6 Trinitrotoluene [cytosol]. Trinitrotoluene transport via diffusion  periplasm to cytosol  irreversible, no gene assigned.
- Phosphoenolpyruvate [cytosol] + Trehalose [periplasm] → Pyruvate [cytosol] + Alpha,alpha'-Trehalose 6-phosphate [cytosol]. Trehalose transport via PEP:Pyr PTS (periplasm) (EC 2.7.1.69), encoded by k141_19_104 or k141_19_307.
- 4-Hydroxybenzoate [periplasm] + H+ [periplasm] → 4-Hydroxybenzoate [cytosol] + H+ [cytosol]. UHBZ1t LPAREN pp RPAREN, encoded by k141_15_98.
- H+ [periplasm] + Urate [periplasm] → H+ [cytosol] + Urate [cytosol]. Uric acid transporter, encoded by k141_1_255.
- H+ [periplasm] + Uracil [periplasm] → H+ [cytosol] + Uracil [cytosol]. Uracil transport in via proton symport (periplasm), encoded by k141_1_180 or k141_1_255.
- Urea [periplasm] ⇌ Urea [cytosol]. Urea transport via facilitate diffusion (periplasm), encoded by k141_9_37.
- ATP [cytosol] + H2O [cytosol] + L-Valine [periplasm] → ADP [cytosol] + H+ [cytosol] + Phosphate [cytosol] + L-Valine [cytosol]. L-valine transport via ABC system (periplasm), encoded by (k141_19_426 and k141_1_128 and k141_1_32) or (k141_19_402 and k141_19_403 and k141_19_404 and k141_19_405).
- H+ [periplasm] + Xanthine [periplasm] → H+ [cytosol] + Xanthine [cytosol]. Xanthine transport in via proton symport (periplasm), encoded by k141_1_180 or k141_1_255.
- ATP [cytosol] + H2O [cytosol] + D-Xylose [periplasm] → ADP [cytosol] + H+ [cytosol] + Phosphate [cytosol] + D-Xylose [cytosol]. D-xylose transport via ABC system (periplasm), encoded by k141_1_140 or (k141_1_140 and k141_1_549).
- H+ [periplasm] + D-Xylose [periplasm] → H+ [cytosol] + D-Xylose [cytosol]. D-xylose transport in via proton symport (periplasm), encoded by k141_15_98.
- ATP [cytosol] + H2O [cytosol] + (2R,4S)-2-methyl-2,3,3,4-tetrahydroxytetrahydrofuran [periplasm] → ADP [cytosol] + H+ [cytosol] + (2R,4S)-2-methyl-2,3,3,4-tetrahydroxytetrahydrofuran [cytosol] + Phosphate [cytosol]. Autoinducer-2 ABC transporter, encoded by k141_1_141 and k141_1_549.
- (2R,4S)-2-methyl-2,3,3,4-tetrahydroxytetrahydrofuran [cytosol] → (2R,4S)-2-methyl-2,3,3,4-tetrahydroxytetrahydrofuran [periplasm]. Quorum signal AI-2 exporter, no gene assigned.
- L-Arabinose [periplasm] + ATP [cytosol] + H2O [cytosol] → ADP [cytosol] + L-Arabinose [cytosol] + H+ [cytosol] + Phosphate [cytosol]. L-arabinose transport via ABC system (periplasm) (EC 3.6.3.17), encoded by k141_1_139.
- L-Arabinose [cytosol] + H+ [periplasm] → L-Arabinose [periplasm] + H+ [cytosol]. L-arabinose transport via proton antiport (periplasm), encoded by k141_15_151 or k141_1_142.
- Cadmium [cytosol] + H+ [periplasm] + Potassium [periplasm] → Cadmium [periplasm] + H+ [cytosol] + Potassium [cytosol]. Cadmium (Cd+2) transport out via proton antiport (periplasm), encoded by k141_15_142.
- Potassium [cytosol] + Ammonium [periplasm] → Potassium [periplasm] + Ammonium [cytosol]. Ammonium transport out via K+ antiport (periplasm), encoded by k141_19_36.
- Co2+ [cytosol] + H+ [periplasm] + Potassium [periplasm] → Co2+ [periplasm] + H+ [cytosol] + Potassium [cytosol]. Cobalt transport out via proton antiporter (periplasm), encoded by k141_15_142.
- H+ [periplasm] + Potassium [periplasm] + Nickel [cytosol] → H+ [cytosol] + Potassium [cytosol] + Nickel [periplasm]. Nickel transport out via antiport (periplasm), encoded by k141_15_142.
- H+ [periplasm] + Potassium [periplasm] + Zinc [cytosol] → H+ [cytosol] + Potassium [cytosol] + Zinc [periplasm]. Zinc transport out via antiport (periplasm), encoded by k141_15_142.
- ATP [cytosol] + D-Carnitine [periplasm] + H2O [cytosol] → ADP [cytosol] + D-Carnitine [cytosol] + H+ [cytosol] + Phosphate [cytosol]. D-carnitine transport via ABC system (periplasm), encoded by k141_1_37 or k141_1_543 or (k141_17_16 and k141_1_543).
- D-Carnitine [cytosol] + L-Carnitine [periplasm] → D-Carnitine [periplasm] + L-Carnitine [cytosol]. L-carnitine/D-carnitine antiporter (periplasm), no gene assigned.
- D-Carnitine [periplasm] + H+ [periplasm] → D-Carnitine [cytosol] + H+ [cytosol]. D-carnitine outward transport (H+ antiport), encoded by k141_1_121.
- ATP [cytosol] + Chromate [periplasm] + H2O [cytosol] → ADP [cytosol] + Chromate [cytosol] + H+ [cytosol] + Phosphate [cytosol]. Chromate transport via ABC system (periplasm), encoded by k141_1_231 or (k141_18_29 and k141_19_127).
- Chromate [cytosol] + H+ [periplasm] → Chromate [periplasm] + H+ [cytosol]. Chromate transport out via proton antiport (cytoplasm to periplasm), no gene assigned.
- ATP [cytosol] + L-Cysteine [cytosol] + H2O [cytosol] → ADP [cytosol] + L-Cysteine [periplasm] + H+ [cytosol] + Phosphate [cytosol]. L-cysteine export via ABC system (cytoplasm to periplasm) (EC 3.6.3.21), encoded by k141_9_100 or (k141_15_8 and k141_9_100).
- ATP [cytosol] + L-Cysteine [periplasm] + H2O [cytosol] → ADP [cytosol] + L-Cysteine [cytosol] + H+ [cytosol] + Phosphate [cytosol]. L-cysteine uptake via ABC system (periplasm) (EC 3.6.3.21), encoded by (k141_1_126 and k141_3_3) or (k141_1_31 and k141_3_3).
- D Arabinose [periplasm] + ATP [cytosol] + H2O [cytosol] → ADP [cytosol] + D Arabinose [cytosol] + H+ [cytosol] + Phosphate [cytosol]. D-arabinose transport via ABC system (periplasm), encoded by k141_1_139.
- D Arabinose [cytosol] + H+ [periplasm] → D Arabinose [periplasm] + H+ [cytosol]. D-arabinose transport via proton antiport (periplasm), no gene assigned.
- ATP [cytosol] + Glycine betaine [periplasm] + H2O [cytosol] → ADP [cytosol] + Glycine betaine [cytosol] + H+ [cytosol] + Phosphate [cytosol]. Glycine betaine transport via ABC system (periplasm), encoded by k141_19_420 or k141_1_37.
- Glycine betaine [cytosol] + H+ [periplasm] → Glycine betaine [periplasm] + H+ [cytosol]. Glycine betaine transport via proton antiport (periplasm), no gene assigned.
- Glycine betaine [periplasm] + H+ [periplasm] → Glycine betaine [cytosol] + H+ [cytosol]. Glycine betaine transport via proton symport (periplasm), encoded by k141_1_121.
- Glycine [periplasm] + H+ [periplasm] → Glycine [cytosol] + H+ [cytosol]. Glycine transport in via proton symport (periplasm), encoded by k141_19_7.
- Glycine [cytosol] ⇌ Glycine [periplasm]. Glycine transport via facillitated diffusion, encoded by k141_9_37.
- ATP [cytosol] + Reduced glutathione [cytosol] + H2O [cytosol] → ADP [cytosol] + Reduced glutathione [periplasm] + H+ [cytosol] + Phosphate [cytosol]. Glutathione export via ABC system (cytoplasm to periplasm), encoded by k141_4_13 or k141_9_100 or (k141_15_8 and k141_9_100).
- ATP [cytosol] + Reduced glutathione [periplasm] + H2O [cytosol] → ADP [cytosol] + Reduced glutathione [cytosol] + H+ [cytosol] + Phosphate [cytosol]. Reduced glutathione via ABC system (periplasm), encoded by k141_15_117 and k141_15_88 and k141_15_89.
- ATP [cytosol] + H2O [cytosol] + L-Isoleucine [periplasm] → ADP [cytosol] + H+ [cytosol] + L-Isoleucine [cytosol] + Phosphate [cytosol]. L-isoleucine transport via ABC system (periplasm), encoded by (k141_19_426 and k141_1_128 and k141_1_32) or (k141_19_402 and k141_19_403 and k141_19_404 and k141_19_405).
- H+ [periplasm] + L-Isoleucine [cytosol] → H+ [cytosol] + L-Isoleucine [periplasm]. L-isoleucine transport out via proton antiport (periplasm), no gene assigned.
- H+ [periplasm] + Lactose [cytosol] → H+ [cytosol] + Lactose [periplasm]. Lactose transport via proton aniport (periplasm), encoded by k141_15_151 or k141_1_142.
- H+ [periplasm] + Lactose [periplasm] → H+ [cytosol] + Lactose [cytosol]. Lactose transport via proton symport (periplasm), encoded by k141_15_187.
- H+ [periplasm] + Melibiose [periplasm] → H+ [cytosol] + Melibiose [cytosol]. Melibiose transport in via symport (periplasm), encoded by k141_15_225.
- H+ [periplasm] + Melibiose [cytosol] → H+ [cytosol] + Melibiose [periplasm]. Melibiose transport in via antiport (periplasm), encoded by k141_15_151 or k141_1_142.
- H+ [periplasm] + L-Phenylalanine [periplasm] → H+ [cytosol] + L-Phenylalanine [cytosol]. L-phenylalanine reversible transport via proton symport (periplasm), encoded by k141_7_72 or k141_7_96.
- L-Phenylalanine [cytosol] → L-Phenylalanine [periplasm]. L-phenylalanine transport out (periplasm), encoded by k141_7_72.
- ATP [cytosol] + H2O [cytosol] + Spermidine [periplasm] → ADP [cytosol] + H+ [cytosol] + Phosphate [cytosol] + Spermidine [cytosol]. Spermidine transport via ABC system (periplasm) (EC 3.6.3.31), encoded by k141_14_23 or k141_19_127 or (k141_13_1 and k141_19_127).
- H+ [periplasm] + Spermidine [cytosol] → H+ [cytosol] + Spermidine [periplasm]. Spermidine transport out via proton antiport (periplasm), no gene assigned.
- H+ [periplasm] + L-Tryptophan [periplasm] → H+ [cytosol] + L-Tryptophan [cytosol]. L-tryptophan reversible transport via proton symport (periplasm), encoded by k141_7_72 or k141_7_96.
- L-Tryptophan [cytosol] → L-Tryptophan [periplasm]. L-tryptophan transport out (periplasm), encoded by k141_7_72.
- H+ [periplasm] + L-Tyrosine [periplasm] → H+ [cytosol] + L-Tyrosine [cytosol]. L-tyrosine reversible transport via proton symport (periplasm), encoded by k141_7_72 or k141_7_96.
- L-Tyrosine [cytosol] → L-Tyrosine [periplasm]. L-tyrosine transport out (periplasm), encoded by k141_7_72.

Subsystem: Transport, Inner Membrane